Branched-Chain Amino Acid Biosynthesis in Anaplasma marginale str. St. Maries
Subsystem of Anaplasma marginale str. St. Maries SEED model (ModelSEED/ProjectNotebooks), a genome-scale metabolic model of Anaplasma marginale str. St. Maries. It holds 4 reactions and 1 gene.

reaction | equation | compartment | EC | gene rule | PMID
(S)-2-Aceto-2-hydroxybutanoate:NADP+ oxidoreductase (isomerizing) | 2-Aceto-2-hydroxybutanoate <-> (R)-3-Hydroxy-3-methyl-2-oxopentanoate | cytosol | 1.1.1.86 | peg.931 | -
(R)-2,3-Dihydroxy-3-methylpentanoate:NADP+ oxidoreductase | NADP + 2,3-Dihydroxy-3-methylvalerate <-> NADPH + H+ + (R)-3-Hydroxy-3-methyl-2-oxopentanoate | cytosol | 1.1.1.86 | peg.931 | -
2-Acetolactate methylmutase | ALCTT <-> 2-Oxo-3-hydroxyisovalerate | cytosol | 5.4.99.3 | peg.931 | -
(R)-2,3-Dihydroxy-3-methylbutanoate:NADP+ oxidoreductase | NADP + 2,3-Dihydroxy-isovalerate <-> NADPH + H+ + 2-Oxo-3-hydroxyisovalerate | cytosol | 1.1.1.86 | peg.931 | -